AGORA2 Escherichia coli P0304816 5: Transport, periplasmatic (part 6 of 6)
Organism: Escherichia coli P0304816 5
1147 reactions.

reaction | equation | compartment | EC | gene rule | PMID
SCH_488128tex: SCH 488128 diffusion extracellular to periplasm | SCH 488128 [extracellular space] <=> SCH 488128 [periplasm] | several | - | - | -
SCH_488128t2pp: Glucuronate transport in via proton symport SCH 488128, periplasmatic | H+ [periplasm] + SCH 488128 [periplasm] => H+ [cytosol] + SCH 488128 [cytosol] | several | - | - | -
SCH_57871_GLCtex: SCH 57871 Glucuronide diffusion extracellular to periplasm | SCH 57871 Glucuronide [extracellular space] <=> SCH 57871 Glucuronide [periplasm] | several | - | - | -
SCH_57871_GLCt2pp: Glucuronate transport in via proton symport SCH 57871 Glucuronide, periplasmatic | H+ [periplasm] + SCH 57871 Glucuronide [periplasm] => H+ [cytosol] + SCH 57871 Glucuronide [cytosol] | several | - | - | -
SCH_57871tepp: beta-glucuronidase reaction product export SCH 57871, periplasmatic | SCH 57871 [cytosol] => SCH 57871 [periplasm] | several | - | - | -
SCH_57871tex: SCH 57871 diffusion extracellular to periplasm | SCH 57871 [extracellular space] <=> SCH 57871 [periplasm] | several | - | - | -
SELNItex: selenite diffusion extracellular to periplasm | selenite [extracellular space] <=> selenite [periplasm] | several | - | - | -
SELtex: selenate diffusion extracellular to periplasm | selenate [extracellular space] <=> selenate [periplasm] | several | - | - | -
SER_Dtex: D-serine diffusion extracellular to periplasm | D-serine [extracellular space] <=> D-serine [periplasm] | several | - | - | -
DSERt2rpp: d_Serine transport via proton symport, periplasmatic | H+ [periplasm] + D-serine [periplasm] <=> H+ [cytosol] + D-serine [cytosol] | several | - | - | -
SER_Ltex: L-serine diffusion extracellular to periplasm | L-serine [extracellular space] <=> L-serine [periplasm] | several | - | - | -
r2471pp: Major Facilitator (Mfs) Tcdb:2.A.18.8.1, periplasmatic | H+ [periplasm] + L-serine [periplasm] => H+ [cytosol] + L-serine [cytosol] | several | - | - | -
r2526pp: Major Facilitator (Mfs) Tcdb:2.A.1.44.1, periplasmatic | L-serine [periplasm] <=> L-serine [cytosol] | several | - | - | -
SFND_1689_GLCtex: Nw 1689 Acyl Glucuronide diffusion extracellular to periplasm | Nw 1689 Acyl Glucuronide [extracellular space] <=> Nw 1689 Acyl Glucuronide [periplasm] | several | - | - | -
SFND_1689_GLCt2pp: Glucuronate transport in via proton symport Nw 1689 Acyl Glucuronide, periplasmatic | H+ [periplasm] + Nw 1689 Acyl Glucuronide [periplasm] => H+ [cytosol] + Nw 1689 Acyl Glucuronide [cytosol] | several | - | - | -
SFND_1689tepp: beta-glucuronidase reaction product export Nw 1689 (N-Dealkylated Safinamide), periplasmatic | Nw 1689 (N-Dealkylated Safinamide) [cytosol] => Nw 1689 (N-Dealkylated Safinamide) [periplasm] | several | - | - | -
SFND_1689tex: Nw 1689 (N-Dealkylated Safinamide) diffusion extracellular to periplasm | Nw 1689 (N-Dealkylated Safinamide) [extracellular space] <=> Nw 1689 (N-Dealkylated Safinamide) [periplasm] | several | - | - | -
SFTZ_GLCtex: Sulfathiazole Glucuronide diffusion extracellular to periplasm | Sulfathiazole Glucuronide [extracellular space] <=> Sulfathiazole Glucuronide [periplasm] | several | - | - | -
SFTZ_GLCt2pp: Glucuronate transport in via proton symport Sulfathiazole Glucuronide, periplasmatic | H+ [periplasm] + Sulfathiazole Glucuronide [periplasm] => H+ [cytosol] + Sulfathiazole Glucuronide [cytosol] | several | - | - | -
SFTZtepp: beta-glucuronidase reaction product export Sulfathiazole, periplasmatic | Sulfathiazole [cytosol] => Sulfathiazole [periplasm] | several | - | - | -
SFTZtex: Sulfathiazole diffusion extracellular to periplasm | Sulfathiazole [extracellular space] <=> Sulfathiazole [periplasm] | several | - | - | -
SHEMEtex: Siroheme diffusion extracellular to periplasm | Siroheme [extracellular space] <=> Siroheme [periplasm] | several | - | - | -
SHEMEabcpp: Siroheme transport via ABC system, periplasmatic | ATP [cytosol] + H2O [cytosol] + Siroheme [periplasm] => ADP [cytosol] + H+ [cytosol] + phosphate [cytosol] + Siroheme [cytosol] | several | - | - | -
SIMVGLUCtex: simvastatin-acyl-glucuronide diffusion extracellular to periplasm | simvastatin-acyl-glucuronide [extracellular space] <=> simvastatin-acyl-glucuronide [periplasm] | several | - | - | -
SIMVGLUCt2pp: Glucuronate transport in via proton symport simvastatin-acyl-glucuronide, periplasmatic | H+ [periplasm] + simvastatin-acyl-glucuronide [periplasm] => H+ [cytosol] + simvastatin-acyl-glucuronide [cytosol] | several | - | - | -
SMAP_GLCtex: 2-Sulfamoylacetylphenol Glucuronide diffusion extracellular to periplasm | 2-Sulfamoylacetylphenol Glucuronide [extracellular space] <=> 2-Sulfamoylacetylphenol Glucuronide [periplasm] | several | - | - | -
SMAP_GLCt2pp: Glucuronate transport in via proton symport 2-Sulfamoylacetylphenol Glucuronide, periplasmatic | H+ [periplasm] + 2-Sulfamoylacetylphenol Glucuronide [periplasm] => H+ [cytosol] + 2-Sulfamoylacetylphenol Glucuronide [cytosol] | several | - | - | -
SMAPtepp: beta-glucuronidase reaction product export 2-Sulfamoylacetylphenol, periplasmatic | 2-Sulfamoylacetylphenol [cytosol] => 2-Sulfamoylacetylphenol [periplasm] | several | - | - | -
SMAPtex: 2-Sulfamoylacetylphenol diffusion extracellular to periplasm | 2-Sulfamoylacetylphenol [extracellular space] <=> 2-Sulfamoylacetylphenol [periplasm] | several | - | - | -
SMVACIDtepp: beta-glucuronidase reaction product export simvastatin dihydroxy acid form, periplasmatic | simvastatin dihydroxy acid form [cytosol] => simvastatin dihydroxy acid form [periplasm] | several | - | - | -
SMVACIDtex: simvastatin dihydroxy acid form diffusion extracellular to periplasm | simvastatin dihydroxy acid form [extracellular space] <=> simvastatin dihydroxy acid form [periplasm] | several | - | - | -
SN38Gtex: SN38 glucuronide diffusion extracellular to periplasm | SN38 glucuronide [extracellular space] <=> SN38 glucuronide [periplasm] | several | - | - | -
SN38Gt2pp: Glucuronate transport in via proton symport SN38 glucuronide, periplasmatic | H+ [periplasm] + SN38 glucuronide [periplasm] => H+ [cytosol] + SN38 glucuronide [cytosol] | several | - | - | -
SN38tepp: beta-glucuronidase reaction product export SN-38 (active metabolite of irinotecan), periplasmatic | SN-38 [cytosol] => SN-38 [periplasm] | several | - | - | -
SN38tex: SN-38 diffusion extracellular to periplasm | SN-38 [extracellular space] <=> SN-38 [periplasm] | several | - | - | -
SO4tex: sulfate diffusion extracellular to periplasm | sulfate [extracellular space] <=> sulfate [periplasm] | several | - | - | -
SO4t2pp: sulfate transport in via proton symport, periplasmatic | H+ [periplasm] + sulfate [periplasm] <=> H+ [cytosol] + sulfate [cytosol] | several | - | - | -
SULabcpp: sulfate transport via ABC system, periplasmatic | ATP [cytosol] + H2O [cytosol] + sulfate [periplasm] => ADP [cytosol] + H+ [cytosol] + phosphate [cytosol] + sulfate [cytosol] | several | 3.6.3.25 | - | -
SPMDtex: Spermidine diffusion extracellular to periplasm | Spermidine [extracellular space] <=> Spermidine [periplasm] | several | - | - | -
SPMDabcpp: spermidine transport via ABC system, periplasmatic | ATP [cytosol] + H2O [cytosol] + Spermidine [periplasm] => ADP [cytosol] + H+ [cytosol] + phosphate [cytosol] + Spermidine [cytosol] | several | 3.6.3.31 | - | -
SPZ_GLCtex: Sulfinpyrazone Glucuronide diffusion extracellular to periplasm | Sulfinpyrazone Glucuronide [extracellular space] <=> Sulfinpyrazone Glucuronide [periplasm] | several | - | - | -
SPZ_GLCt2pp: Glucuronate transport in via proton symport Sulfinpyrazone Glucuronide, periplasmatic | H+ [periplasm] + Sulfinpyrazone Glucuronide [periplasm] => H+ [cytosol] + Sulfinpyrazone Glucuronide [cytosol] | several | - | - | -
SPZ_SFN_GLCtex: Sulfinpyrazone Sulfone Glucuronide diffusion extracellular to periplasm | Sulfinpyrazone Sulfone Glucuronide [extracellular space] <=> Sulfinpyrazone Sulfone Glucuronide [periplasm] | several | - | - | -
SPZ_SFN_GLCt2pp: Glucuronate transport in via proton symport Sulfinpyrazone Sulfone Glucuronide, periplasmatic | H+ [periplasm] + Sulfinpyrazone Sulfone Glucuronide [periplasm] => H+ [cytosol] + Sulfinpyrazone Sulfone Glucuronide [cytosol] | several | - | - | -
SPZ_SFNtepp: beta-glucuronidase reaction product export Sulfinpyrazone Sulfone, periplasmatic | Sulfinpyrazone Sulfone [cytosol] => Sulfinpyrazone Sulfone [periplasm] | several | - | - | -
SPZ_SFNtex: Sulfinpyrazone Sulfone diffusion extracellular to periplasm | Sulfinpyrazone Sulfone [extracellular space] <=> Sulfinpyrazone Sulfone [periplasm] | several | - | - | -
SPZtepp: beta-glucuronidase reaction product export Sulfinpyrazone, periplasmatic | Sulfinpyrazone [cytosol] => Sulfinpyrazone [periplasm] | several | - | - | -
SPZtex: Sulfinpyrazone diffusion extracellular to periplasm | Sulfinpyrazone [extracellular space] <=> Sulfinpyrazone [periplasm] | several | - | - | -
STG_M3tex: Sitagliptin M3 (Ether Glucuronide Conjugate Of A Hydroxylated Derivative) diffusion extracellular to periplasm | Sitagliptin M3 (Ether Glucuronide Conjugate Of A Hydroxylated Derivative) [extracellular space] <=> Sitagliptin M3 (Ether Glucuronide Conjugate Of A Hydroxylated Derivative) [periplasm] | several | - | - | -
STG_M3t2pp: Glucuronate transport in via proton symport Sitagliptin M3 (Ether Glucuronide Conjugate Of A Hydroxylated Derivative), periplasm... <Preview truncated at 128 characters> | H+ [periplasm] + Sitagliptin M3 (Ether Glucuronide Conjugate Of A Hydroxylated Derivative) [periplasm] => H+ [cytosol] + Sitagliptin M3 (Ether Glucuronide Conjugate Of A Hydroxylated Derivative) [cytosol] | several | - | - | -
STG_M4tex: Sitagliptin M4 (N-Carbomyl Glucuronide Conjugate) diffusion extracellular to periplasm | Sitagliptin M4 (N-Carbomyl Glucuronide Conjugate) [extracellular space] <=> Sitagliptin M4 (N-Carbomyl Glucuronide Conjugate) [periplasm] | several | - | - | -
STG_M4t2pp: Glucuronate transport in via proton symport Sitagliptin M4 (N-Carbomyl Glucuronide Conjugate), periplasmatic | H+ [periplasm] + Sitagliptin M4 (N-Carbomyl Glucuronide Conjugate) [periplasm] => H+ [cytosol] + Sitagliptin M4 (N-Carbomyl Glucuronide Conjugate) [cytosol] | several | - | - | -
STGtepp: beta-glucuronidase reaction product export Sitagliptin, periplasmatic | Sitagliptin [cytosol] => Sitagliptin [periplasm] | several | - | - | -
STGtex: Sitagliptin diffusion extracellular to periplasm | Sitagliptin [extracellular space] <=> Sitagliptin [periplasm] | several | - | - | -
SUCRtex: Sucrose diffusion extracellular to periplasm | Sucrose [extracellular space] <=> Sucrose [periplasm] | several | - | - | -
SUCptspp: sucrose transport via PEP:Pyr PTS, periplasmatic | Phosphoenolpyruvate [cytosol] + Sucrose [periplasm] => Pyruvate [cytosol] + Sucrose 6-phosphate [cytosol] | several | - | - | -
SULFACtex: sulfoacetate diffusion extracellular to periplasm | sulfoacetate [extracellular space] <=> sulfoacetate [periplasm] | several | - | - | -
SULFACabcpp: sulfoacetate transport via ABC system, periplasmatic | ATP [cytosol] + H2O [cytosol] + sulfoacetate [periplasm] => ADP [cytosol] + H+ [cytosol] + phosphate [cytosol] + sulfoacetate [cytosol] | several | - | - | -
S_4OH_WARF_GLCtex: S-4-Hydroxywarfarin Glucuronate diffusion extracellular to periplasm | S-4-Hydroxywarfarin Glucuronate [extracellular space] <=> S-4-Hydroxywarfarin Glucuronate [periplasm] | several | - | - | -
S_4OH_WARF_GLCt2pp: Glucuronate transport in via proton symport S-4-Hydroxywarfarin Glucuronate, periplasmatic | S-4-Hydroxywarfarin Glucuronate [periplasm] + H+ [periplasm] => S-4-Hydroxywarfarin Glucuronate [cytosol] + H+ [cytosol] | several | - | - | -
S_4OH_WARFtepp: beta-glucuronidase reaction product export S-4-Hydroxywarfarin, periplasmatic | S-4-Hydroxywarfarin [cytosol] => S-4-Hydroxywarfarin [periplasm] | several | - | - | -
S_4OH_WARFtex: S-4-Hydroxywarfarin diffusion extracellular to periplasm | S-4-Hydroxywarfarin [extracellular space] <=> S-4-Hydroxywarfarin [periplasm] | several | - | - | -
S_6OH_WARF_GLCtex: S-6-Hydroxywarfarin Glucuronate diffusion extracellular to periplasm | S-6-Hydroxywarfarin Glucuronate [extracellular space] <=> S-6-Hydroxywarfarin Glucuronate [periplasm] | several | - | - | -
S_6OH_WARF_GLCt2pp: Glucuronate transport in via proton symport S-6-Hydroxywarfarin Glucuronate, periplasmatic | S-6-Hydroxywarfarin Glucuronate [periplasm] + H+ [periplasm] => S-6-Hydroxywarfarin Glucuronate [cytosol] + H+ [cytosol] | several | - | - | -
S_6OH_WARFtepp: beta-glucuronidase reaction product export S-6-Hydroxywarfarin, periplasmatic | S-6-Hydroxywarfarin [cytosol] => S-6-Hydroxywarfarin [periplasm] | several | - | - | -
S_6OH_WARFtex: S-6-Hydroxywarfarin diffusion extracellular to periplasm | S-6-Hydroxywarfarin [extracellular space] <=> S-6-Hydroxywarfarin [periplasm] | several | - | - | -
TAGURtex: D-Tagaturonate diffusion extracellular to periplasm | D-Tagaturonate [extracellular space] <=> D-Tagaturonate [periplasm] | several | - | - | -
TAGURabcpp: D-Tagaturonate transport via ABC system, periplasmatic | ATP [cytosol] + H2O [cytosol] + D-Tagaturonate [periplasm] => ADP [cytosol] + H+ [cytosol] + phosphate [cytosol] + D-Tagaturonate [cytosol] | several | - | - | -
TATtex: N-(2-Methyl-3-Chlorophenyl)-Anthranilic Acid diffusion extracellular to periplasm | N-(2-Methyl-3-Chlorophenyl)-Anthranilic Acid [extracellular space] <=> N-(2-Methyl-3-Chlorophenyl)-Anthranilic Acid [periplasm] | several | - | - | -
TATt2pp: Glucuronate transport in via proton symport N-(2-Methyl-3-Chlorophenyl)-Anthranilic Acid, periplasmatic | H+ [periplasm] + N-(2-Methyl-3-Chlorophenyl)-Anthranilic Acid [periplasm] => H+ [cytosol] + N-(2-Methyl-3-Chlorophenyl)-Anthranilic Acid [cytosol] | several | - | - | -
TAURtex: Taurine diffusion extracellular to periplasm | Taurine [extracellular space] <=> Taurine [periplasm] | several | - | - | -
TAURabcpp: taurine transport via ABC system, periplasmatic | ATP [cytosol] + H2O [cytosol] + Taurine [periplasm] => ADP [cytosol] + H+ [cytosol] + phosphate [cytosol] + Taurine [cytosol] | several | 3.6.3.36 | - | -
TGZ_GLCtex: Troglitazone Glucuronide diffusion extracellular to periplasm | Troglitazone Glucuronide [extracellular space] <=> Troglitazone Glucuronide [periplasm] | several | - | - | -
TGZ_GLCt2pp: Glucuronate transport in via proton symport Troglitazone Glucuronide, periplasmatic | H+ [periplasm] + Troglitazone Glucuronide [periplasm] => H+ [cytosol] + Troglitazone Glucuronide [cytosol] | several | - | - | -
TGZtepp: beta-glucuronidase reaction product export Troglitazone, periplasmatic | Troglitazone [cytosol] => Troglitazone [periplasm] | several | - | - | -
TGZtex: Troglitazone diffusion extracellular to periplasm | Troglitazone [extracellular space] <=> Troglitazone [periplasm] | several | - | - | -
THFtepp: Tetrahydrofolate secretion, periplasmatic | 5,6,7,8-Tetrahydrofolate [cytosol] => 5,6,7,8-Tetrahydrofolate [periplasm] | several | - | - | -
THFtex: 5,6,7,8-Tetrahydrofolate diffusion extracellular to periplasm | 5,6,7,8-Tetrahydrofolate [extracellular space] <=> 5,6,7,8-Tetrahydrofolate [periplasm] | several | - | - | -
THMtex: Thiamin diffusion extracellular to periplasm | Thiamin [extracellular space] <=> Thiamin [periplasm] | several | - | - | -
THMabcpp: thiamine transport via ABC system, periplasmatic | ATP [cytosol] + H2O [cytosol] + Thiamin [periplasm] => ADP [cytosol] + H+ [cytosol] + phosphate [cytosol] + Thiamin [cytosol] | several | - | - | -
THMtepp: Thiamine export via diffusion, periplasmatic | Thiamin [cytosol] => Thiamin [periplasm] | several | - | - | -
THR_Ltex: L-threonine diffusion extracellular to periplasm | L-threonine [extracellular space] <=> L-threonine [periplasm] | several | - | - | -
THRt2rpp: L-threonine reversible transport via proton symport, periplasmatic | H+ [periplasm] + L-threonine [periplasm] <=> H+ [cytosol] + L-threonine [cytosol] | several | - | - | -
THSACMPtepp: beta-glucuronidase reaction product export thiomethyl-sulphoxide-conjugate-acetaminophen, periplasmatic | thiomethyl-sulphoxide-conjugate-acetaminophen [cytosol] => thiomethyl-sulphoxide-conjugate-acetaminophen [periplasm] | several | - | - | -
THSACMPtex: thiomethyl-sulphoxide-conjugate-acetaminophen diffusion extracellular to periplasm | thiomethyl-sulphoxide-conjugate-acetaminophen [extracellular space] <=> thiomethyl-sulphoxide-conjugate-acetaminophen [periplasm] | several | - | - | -
THYMDtex: Thymidine diffusion extracellular to periplasm | Thymidine [extracellular space] <=> Thymidine [periplasm] | several | - | - | -
THMDt2rpp: Thymidine Transport in via Proton Symport Reversible, periplasmatic | H+ [periplasm] + Thymidine [periplasm] <=> H+ [cytosol] + Thymidine [cytosol] | several | - | - | -
THMDt4pp: Thymidine Transport in via Sodium Symport, periplasmatic | Sodium [periplasm] + Thymidine [periplasm] => Sodium [cytosol] + Thymidine [cytosol] | several | - | - | -
TLF_A_1Atepp: beta-glucuronidase reaction product export Tolfenamic Acid 1A, periplasmatic | Tolfenamic Acid 1A [cytosol] => Tolfenamic Acid 1A [periplasm] | several | - | - | -
TLF_A_1Atex: Tolfenamic Acid 1A diffusion extracellular to periplasm | Tolfenamic Acid 1A [extracellular space] <=> Tolfenamic Acid 1A [periplasm] | several | - | - | -
TLF_A_1Btepp: beta-glucuronidase reaction product export Tolfenamic Acid 1B, periplasmatic | Tolfenamic Acid 1B [cytosol] => Tolfenamic Acid 1B [periplasm] | several | - | - | -
TLF_A_1Btex: Tolfenamic Acid 1B diffusion extracellular to periplasm | Tolfenamic Acid 1B [extracellular space] <=> Tolfenamic Acid 1B [periplasm] | several | - | - | -
TLF_A_1Xtepp: beta-glucuronidase reaction product export Tolfenamic Acid 1X, periplasmatic | Tolfenamic Acid 1X [cytosol] => Tolfenamic Acid 1X [periplasm] | several | - | - | -
TLF_A_1Xtex: Tolfenamic Acid 1X diffusion extracellular to periplasm | Tolfenamic Acid 1X [extracellular space] <=> Tolfenamic Acid 1X [periplasm] | several | - | - | -
TLF_A_2Atepp: beta-glucuronidase reaction product export Tolfenamic Acid 2A, periplasmatic | Tolfenamic Acid 2A [cytosol] => Tolfenamic Acid 2A [periplasm] | several | - | - | -
TLF_A_2Atex: Tolfenamic Acid 2A diffusion extracellular to periplasm | Tolfenamic Acid 2A [extracellular space] <=> Tolfenamic Acid 2A [periplasm] | several | - | - | -
TLF_A_2tepp: beta-glucuronidase reaction product export Tolfenamic Acid 2, periplasmatic | Tolfenamic Acid 2 [cytosol] => Tolfenamic Acid 2 [periplasm] | several | - | - | -
TLF_A_2tex: Tolfenamic Acid 2 diffusion extracellular to periplasm | Tolfenamic Acid 2 [extracellular space] <=> Tolfenamic Acid 2 [periplasm] | several | - | - | -
TLF_A_3tepp: beta-glucuronidase reaction product export Tolfenamic Acid 3, periplasmatic | Tolfenamic Acid 3 [cytosol] => Tolfenamic Acid 3 [periplasm] | several | - | - | -
TLF_A_3tex: Tolfenamic Acid 3 diffusion extracellular to periplasm | Tolfenamic Acid 3 [extracellular space] <=> Tolfenamic Acid 3 [periplasm] | several | - | - | -
TLF_A_4tepp: beta-glucuronidase reaction product export Tolfenamic Acid 4, periplasmatic | Tolfenamic Acid 4 [cytosol] => Tolfenamic Acid 4 [periplasm] | several | - | - | -
TLF_A_4tex: Tolfenamic Acid 4 diffusion extracellular to periplasm | Tolfenamic Acid 4 [extracellular space] <=> Tolfenamic Acid 4 [periplasm] | several | - | - | -
TLF_A_M1tex: N-(2-Hydroxymethyl-3-Chlorophenyl)-Anthranilic Acid  diffusion extracellular to periplasm | N-(2-Hydroxymethyl-3-Chlorophenyl)-Anthranilic Acid [extracellular space] <=> N-(2-Hydroxymethyl-3-Chlorophenyl)-Anthranilic Acid [periplasm] | several | - | - | -
TLF_A_M1t2pp: Glucuronate transport in via proton symport N-(2-Hydroxymethyl-3-Chlorophenyl)-Anthranilic Acid, periplasmatic | H+ [periplasm] + N-(2-Hydroxymethyl-3-Chlorophenyl)-Anthranilic Acid [periplasm] => H+ [cytosol] + N-(2-Hydroxymethyl-3-Chlorophenyl)-Anthranilic Acid [cytosol] | several | - | - | -
TLF_A_M2tex: N-(2-Hydroxymethyl-3-Chloro-4-Hydroxyphenyl)-Anthranilic Acid  diffusion extracellular to periplasm | N-(2-Hydroxymethyl-3-Chloro-4-Hydroxyphenyl)-Anthranilic Acid [extracellular space] <=> N-(2-Hydroxymethyl-3-Chloro-4-Hydroxyphenyl)-Anthranilic Acid [periplasm] | several | - | - | -
TLF_A_M2t2pp: Glucuronate transport in via proton symport N-(2-Hydroxymethyl-3-Chloro-4-Hydroxyphenyl)-Anthranilic Acid, periplasmatic | H+ [periplasm] + N-(2-Hydroxymethyl-3-Chloro-4-Hydroxyphenyl)-Anthranilic Acid [periplasm] => H+ [cytosol] + N-(2-Hydroxymethyl-3-Chloro-4-Hydroxyphenyl)-Anthranilic Acid [cytosol] | several | - | - | -
TLF_A_M3tex: N-(2-Formyl-3-Chlorophenyl) Anthranilic Acid  diffusion extracellular to periplasm | N-(2-Formyl-3-Chlorophenyl) Anthranilic Acid [extracellular space] <=> N-(2-Formyl-3-Chlorophenyl) Anthranilic Acid [periplasm] | several | - | - | -
TLF_A_M3t2pp: Glucuronate transport in via proton symport N-(2-Formyl-3-Chlorophenyl) Anthranilic Acid, periplasmatic | H+ [periplasm] + N-(2-Formyl-3-Chlorophenyl) Anthranilic Acid [periplasm] => H+ [cytosol] + N-(2-Formyl-3-Chlorophenyl) Anthranilic Acid [cytosol] | several | - | - | -
TLF_A_M4Atex: Tolfenamic Acid M4A diffusion extracellular to periplasm | Tolfenamic Acid M4A [extracellular space] <=> Tolfenamic Acid M4A [periplasm] | several | - | - | -
TLF_A_M4At2pp: Glucuronate transport in via proton symport Tolfenamic Acid M4A, periplasmatic | H+ [periplasm] + Tolfenamic Acid M4A [periplasm] => H+ [cytosol] + Tolfenamic Acid M4A [cytosol] | several | - | - | -
TLF_A_M4tex: N-(2-Methyl-3- Chloro-4-Hydroxyphenyl)-Anthranilic Acid  diffusion extracellular to periplasm | N-(2-Methyl-3- Chloro-4-Hydroxyphenyl)-Anthranilic Acid [extracellular space] <=> N-(2-Methyl-3- Chloro-4-Hydroxyphenyl)-Anthranilic Acid [periplasm] | several | - | - | -
TLF_A_M4t2pp: Glucuronate transport in via proton symport N-(2-Methyl-3- Chloro-4-Hydroxyphenyl)-Anthranilic Acid, periplasmatic | H+ [periplasm] + N-(2-Methyl-3- Chloro-4-Hydroxyphenyl)-Anthranilic Acid [periplasm] => H+ [cytosol] + N-(2-Methyl-3- Chloro-4-Hydroxyphenyl)-Anthranilic Acid [cytosol] | several | - | - | -
TLF_A_M5Atex: Tolfenamic Acid M5A diffusion extracellular to periplasm | Tolfenamic Acid M5A [extracellular space] <=> Tolfenamic Acid M5A [periplasm] | several | - | - | -
TLF_A_M5At2pp: Glucuronate transport in via proton symport Tolfenamic Acid M5A, periplasmatic | H+ [periplasm] + Tolfenamic Acid M5A [periplasm] => H+ [cytosol] + Tolfenamic Acid M5A [cytosol] | several | - | - | -
TLF_A_M5Btex: Tolfenamic Acid M5B diffusion extracellular to periplasm | Tolfenamic Acid M5B [extracellular space] <=> Tolfenamic Acid M5B [periplasm] | several | - | - | -
TLF_A_M5Bt2pp: Glucuronate transport in via proton symport Tolfenamic Acid M5B, periplasmatic | H+ [periplasm] + Tolfenamic Acid M5B [periplasm] => H+ [cytosol] + Tolfenamic Acid M5B [cytosol] | several | - | - | -
TLF_A_M5tex: N-(2-Methyl-3-Chloro-5-Hydroxyphenyl)-Anthranilic Acid  diffusion extracellular to periplasm | N-(2-Methyl-3-Chloro-5-Hydroxyphenyl)-Anthranilic Acid [extracellular space] <=> N-(2-Methyl-3-Chloro-5-Hydroxyphenyl)-Anthranilic Acid [periplasm] | several | - | - | -
TLF_A_M5t2pp: Glucuronate transport in via proton symport N-(2-Methyl-3-Chloro-5-Hydroxyphenyl)-Anthranilic Acid, periplasmatic | H+ [periplasm] + N-(2-Methyl-3-Chloro-5-Hydroxyphenyl)-Anthranilic Acid [periplasm] => H+ [cytosol] + N-(2-Methyl-3-Chloro-5-Hydroxyphenyl)-Anthranilic Acid [cytosol] | several | - | - | -
TLF_A_M5tepp: beta-glucuronidase reaction product export N-(2-Methyl-3-Chloro-5-Hydroxyphenyl)-Anthranilic Acid, periplasmatic | N-(2-Methyl-3-Chloro-5-Hydroxyphenyl)-Anthranilic Acid [cytosol] => N-(2-Methyl-3-Chloro-5-Hydroxyphenyl)-Anthranilic Acid [periplasm] | several | - | - | -
TLF_A_M6tex: N-(2-Carboxy-3-Chlorophenyl)-Anthranilic Acid  diffusion extracellular to periplasm | N-(2-Carboxy-3-Chlorophenyl)-Anthranilic Acid [extracellular space] <=> N-(2-Carboxy-3-Chlorophenyl)-Anthranilic Acid [periplasm] | several | - | - | -
TLF_A_M6t2pp: Glucuronate transport in via proton symport N-(2-Carboxy-3-Chlorophenyl)-Anthranilic Acid, periplasmatic | H+ [periplasm] + N-(2-Carboxy-3-Chlorophenyl)-Anthranilic Acid [periplasm] => H+ [cytosol] + N-(2-Carboxy-3-Chlorophenyl)-Anthranilic Acid [cytosol] | several | - | - | -
TLF_A_M9tex: N-(2-Methyl-3-Chloro-4-Metoxyphenyl)-Anthranilic Acid  diffusion extracellular to periplasm | N-(2-Methyl-3-Chloro-4-Metoxyphenyl)-Anthranilic Acid [extracellular space] <=> N-(2-Methyl-3-Chloro-4-Metoxyphenyl)-Anthranilic Acid [periplasm] | several | - | - | -
TLF_A_M9t2pp: Glucuronate transport in via proton symport N-(2-Methyl-3-Chloro-4-Metoxyphenyl)-Anthranilic Acid, periplasmatic | H+ [periplasm] + N-(2-Methyl-3-Chloro-4-Metoxyphenyl)-Anthranilic Acid [periplasm] => H+ [cytosol] + N-(2-Methyl-3-Chloro-4-Metoxyphenyl)-Anthranilic Acid [cytosol] | several | - | - | -
TLF_Atepp: beta-glucuronidase reaction product export Tolfenamic Acid, periplasmatic | Tolfenamic Acid [cytosol] => Tolfenamic Acid [periplasm] | several | - | - | -
TLF_Atex: Tolfenamic Acid diffusion extracellular to periplasm | Tolfenamic Acid [extracellular space] <=> Tolfenamic Acid [periplasm] | several | - | - | -
TLMS_GLCtex: Telmisartan Glucuronide diffusion extracellular to periplasm | Telmisartan Glucuronide [extracellular space] <=> Telmisartan Glucuronide [periplasm] | several | - | - | -
TLMS_GLCt2pp: Glucuronate transport in via proton symport Telmisartan Glucuronide, periplasmatic | H+ [periplasm] + Telmisartan Glucuronide [periplasm] => H+ [cytosol] + Telmisartan Glucuronide [cytosol] | several | - | - | -
TLMStepp: beta-glucuronidase reaction product export Telmisartan, periplasmatic | Telmisartan [cytosol] => Telmisartan [periplasm] | several | - | - | -
TLMStex: Telmisartan diffusion extracellular to periplasm | Telmisartan [extracellular space] <=> Telmisartan [periplasm] | several | - | - | -
TMACMPtepp: beta-glucuronidase reaction product export thiomethyl-conjugate-acetaminophen, periplasmatic | thiomethyl-conjugate-acetaminophen [cytosol] => thiomethyl-conjugate-acetaminophen [periplasm] | several | - | - | -
TMACMPtex: thiomethyl-conjugate-acetaminophen diffusion extracellular to periplasm | thiomethyl-conjugate-acetaminophen [extracellular space] <=> thiomethyl-conjugate-acetaminophen [periplasm] | several | - | - | -
TMAOtex: Trimethylamine N-oxide diffusion extracellular to periplasm | Trimethylamine N-oxide [extracellular space] <=> Trimethylamine N-oxide [periplasm] | several | - | - | -
TMAtex: trimethylamine diffusion extracellular to periplasm | trimethylamine [extracellular space] <=> trimethylamine [periplasm] | several | - | - | -
TOLCP_AC_GLCtex: Tolcapone N-Acetyl Amino Glucuronide diffusion extracellular to periplasm | Tolcapone N-Acetyl Amino Glucuronide [extracellular space] <=> Tolcapone N-Acetyl Amino Glucuronide [periplasm] | several | - | - | -
TOLCP_AC_GLCt2pp: Glucuronate transport in via proton symport Tolcapone N-Acetyl Amino Glucuronide, periplasmatic | H+ [periplasm] + Tolcapone N-Acetyl Amino Glucuronide [periplasm] => H+ [cytosol] + Tolcapone N-Acetyl Amino Glucuronide [cytosol] | several | - | - | -
TOLCP_ACtepp: beta-glucuronidase reaction product export Tolcapone N-Acetyl Amino Metabolite, periplasmatic | Tolcapone N-Acetyl Amino Metabolite [cytosol] => Tolcapone N-Acetyl Amino Metabolite [periplasm] | several | - | - | -
TOLCP_ACtex: Tolcapone N-Acetyl Amino Metabolite diffusion extracellular to periplasm | Tolcapone N-Acetyl Amino Metabolite [extracellular space] <=> Tolcapone N-Acetyl Amino Metabolite [periplasm] | several | - | - | -
TOLCP_AM_GLCtex: Tolcapone Amine Glucuronide diffusion extracellular to periplasm | Tolcapone Amine Glucuronide [extracellular space] <=> Tolcapone Amine Glucuronide [periplasm] | several | - | - | -
TOLCP_AM_GLCt2pp: Glucuronate transport in via proton symport Tolcapone Amine Glucuronide, periplasmatic | H+ [periplasm] + Tolcapone Amine Glucuronide [periplasm] => H+ [cytosol] + Tolcapone Amine Glucuronide [cytosol] | several | - | - | -
TOLCP_AMtepp: beta-glucuronidase reaction product export Tolcapone Amine Derivative, periplasmatic | Tolcapone Amine Derivative [cytosol] => Tolcapone Amine Derivative [periplasm] | several | - | - | -
TOLCP_AMtex: Tolcapone Amine Derivative diffusion extracellular to periplasm | Tolcapone Amine Derivative [extracellular space] <=> Tolcapone Amine Derivative [periplasm] | several | - | - | -
TOLCP_GLCtex: Tolcapone 3-Beta-D-Glucuronide diffusion extracellular to periplasm | Tolcapone 3-Beta-D-Glucuronide [extracellular space] <=> Tolcapone 3-Beta-D-Glucuronide [periplasm] | several | - | - | -
TOLCP_GLCt2pp: Glucuronate transport in via proton symport Tolcapone 3-Beta-D-Glucuronide, periplasmatic | H+ [periplasm] + Tolcapone 3-Beta-D-Glucuronide [periplasm] => H+ [cytosol] + Tolcapone 3-Beta-D-Glucuronide [cytosol] | several | - | - | -
TOLCPtepp: beta-glucuronidase reaction product export Tolcapone?Ñ?è, periplasmatic | Tolcapone [cytosol] => Tolcapone [periplasm] | several | - | - | -
TOLCPtex: Tolcapone?Ñ?è diffusion extracellular to periplasm | Tolcapone [extracellular space] <=> Tolcapone [periplasm] | several | - | - | -
TPNOHtepp: beta-glucuronidase reaction product export Tempol Hydroxylamine, periplasmatic | Tempol Hydroxylamine [cytosol] => Tempol Hydroxylamine [periplasm] | several | - | - | -
TPNOHtex: Tempol Hydroxylamine diffusion extracellular to periplasm | Tempol Hydroxylamine [extracellular space] <=> Tempol Hydroxylamine [periplasm] | several | - | - | -
TPNO_1GLC_4Gtex: Tempol 1-O-Glucuronide And 4-O-Glucoside diffusion extracellular to periplasm | Tempol 1-O-Glucuronide And 4-O-Glucoside [extracellular space] <=> Tempol 1-O-Glucuronide And 4-O-Glucoside [periplasm] | several | - | - | -
TPNO_1GLC_4Gt2pp: Glucuronate transport in via proton symport Tempol 1-O-Glucuronide And 4-O-Glucoside, periplasmatic | H+ [periplasm] + Tempol 1-O-Glucuronide And 4-O-Glucoside [periplasm] => H+ [cytosol] + Tempol 1-O-Glucuronide And 4-O-Glucoside [cytosol] | several | - | - | -
TPNO_4GLCtex: Tempol 4-O-Glucuronide diffusion extracellular to periplasm | Tempol 4-O-Glucuronide [extracellular space] <=> Tempol 4-O-Glucuronide [periplasm] | several | - | - | -
TPNO_4GLCt2pp: Glucuronate transport in via proton symport Tempol 4-O-Glucuronide, periplasmatic | H+ [periplasm] + Tempol 4-O-Glucuronide [periplasm] => H+ [cytosol] + Tempol 4-O-Glucuronide [cytosol] | several | - | - | -
TPNO_4Gtepp: beta-glucuronidase reaction product export Tempol 4-O-Glucoside, periplasmatic | Tempol 4-O-Glucoside [cytosol] => Tempol 4-O-Glucoside [periplasm] | several | - | - | -
TPNO_4Gtex: Tempol 4-O-Glucoside diffusion extracellular to periplasm | Tempol 4-O-Glucoside [extracellular space] <=> Tempol 4-O-Glucoside [periplasm] | several | - | - | -
TREtex: Trehalose diffusion extracellular to periplasm | Trehalose [extracellular space] <=> Trehalose [periplasm] | several | - | - | -
TREptspp: trehalose transport via PEP:Pyr PTS, periplasmatic | Phosphoenolpyruvate [cytosol] + Trehalose [periplasm] => Pyruvate [cytosol] + alpha,alpha-Trehalose 6-phosphate [cytosol] | several | 2.7.1.69 | - | -
TRP_Ltex: L-tryptophan diffusion extracellular to periplasm | L-tryptophan [extracellular space] <=> L-tryptophan [periplasm] | several | - | - | -
TRPt2rpp: L-tryptophan reversible transport via proton symport, periplasmatic | H+ [periplasm] + L-tryptophan [periplasm] <=> H+ [cytosol] + L-tryptophan [cytosol] | several | - | - | -
TSACMGLUCtex: thiomethyl-sulphoxide-acetaminophen-glucuronide diffusion extracellular to periplasm | thiomethyl-sulphoxide-acetaminophen-glucuronide [extracellular space] <=> thiomethyl-sulphoxide-acetaminophen-glucuronide [periplasm] | several | - | - | -
TSACMGLUCt2pp: Glucuronate transport in via proton symport thiomethyl-sulphoxide-acetaminophen-glucuronide, periplasmatic | H+ [periplasm] + thiomethyl-sulphoxide-acetaminophen-glucuronide [periplasm] => H+ [cytosol] + thiomethyl-sulphoxide-acetaminophen-glucuronide [cytosol] | several | - | - | -
TSULtex: thiosulfate(2-) diffusion extracellular to periplasm | thiosulfate(2-) [extracellular space] <=> thiosulfate(2-) [periplasm] | several | - | - | -
TSULabcpp: thiosulfate transport via ABC system, periplasmatic | ATP [cytosol] + H2O [cytosol] + thiosulfate(2-) [periplasm] => ADP [cytosol] + H+ [cytosol] + phosphate [cytosol] + thiosulfate(2-) [cytosol] | several | 3.6.3.25 | - | -
TTDCAtex: tetradecanoate (n-C14:0) diffusion extracellular to periplasm | tetradecanoate (n-C14:0) [extracellular space] <=> tetradecanoate (n-C14:0) [periplasm] | several | - | - | -
TTDCAt2pp: Tetradecanoate transport via proton symport, periplasmatic | H+ [periplasm] + tetradecanoate (n-C14:0) [periplasm] => H+ [cytosol] + tetradecanoate (n-C14:0) [cytosol] | several | - | - | -
TYR_Ltex: L-tyrosine diffusion extracellular to periplasm | L-tyrosine [extracellular space] <=> L-tyrosine [periplasm] | several | - | - | -
TYRt2rpp: L-tyrosine reversible transport via proton symport, periplasmatic | H+ [periplasm] + L-tyrosine [periplasm] <=> H+ [cytosol] + L-tyrosine [cytosol] | several | - | - | -
URAtex: uracil diffusion extracellular to periplasm | uracil [extracellular space] <=> uracil [periplasm] | several | - | - | -
URAt2pp: uracil transport in via proton symport, periplasmatic | H+ [periplasm] + uracil [periplasm] => H+ [cytosol] + uracil [cytosol] | several | - | - | -
URItex: Uridine diffusion extracellular to periplasm | Uridine [extracellular space] <=> Uridine [periplasm] | several | - | - | -
URIt2rpp: Uridine Transport in via Proton Symport Reversible, periplasmatic | H+ [periplasm] + Uridine [periplasm] <=> H+ [cytosol] + Uridine [cytosol] | several | - | - | -
URIt4pp: Uridine Transport in via Sodium Symport, periplasmatic | Sodium [periplasm] + Uridine [periplasm] => Sodium [cytosol] + Uridine [cytosol] | several | - | - | -
VAL_Ltex: L-valine diffusion extracellular to periplasm | L-valine [extracellular space] <=> L-valine [periplasm] | several | - | - | -
VALabcpp: L-valine transport via ABC system, periplasmatic | ATP [cytosol] + H2O [cytosol] + L-valine [periplasm] => ADP [cytosol] + H+ [cytosol] + phosphate [cytosol] + L-valine [cytosol] | several | - | - | -
VALt2rpp: L-valine reversible transport via proton symport, periplasmatic | H+ [periplasm] + L-valine [periplasm] <=> H+ [cytosol] + L-valine [cytosol] | several | - | - | -
VALt4pp: L-Valine Transport in via Sodium Symport, periplasmatic | Sodium [periplasm] + L-valine [periplasm] => Sodium [cytosol] + L-valine [cytosol] | several | - | - | -
XANtex: Xanthine diffusion extracellular to periplasm | Xanthine [extracellular space] <=> Xanthine [periplasm] | several | - | - | -
XANt2pp: xanthine transport in via proton symport, periplasmatic | H+ [periplasm] + Xanthine [periplasm] => H+ [cytosol] + Xanthine [cytosol] | several | - | - | -
XTSNtex: xanthosine diffusion extracellular to periplasm | xanthosine [extracellular space] <=> xanthosine [periplasm] | several | - | - | -
XTSNt2rpp: Xanthosine transport via proton symport (periplasm), periplasmatic | H+ [periplasm] + xanthosine [periplasm] <=> H+ [cytosol] + xanthosine [cytosol] | several | - | - | -
XYL_Dtex: aldehydo-D-xylose diffusion extracellular to periplasm | aldehydo-D-xylose [extracellular space] <=> aldehydo-D-xylose [periplasm] | several | - | - | -
XYLabcpp: D-xylose transport via ABC system, periplasmatic | ATP [cytosol] + H2O [cytosol] + aldehydo-D-xylose [periplasm] => ADP [cytosol] + H+ [cytosol] + phosphate [cytosol] + aldehydo-D-xylose [cytosol] | several | - | - | -
XYLtpp: D-Xylose Reversible Transport, periplasmatic | aldehydo-D-xylose [periplasm] <=> aldehydo-D-xylose [cytosol] | several | - | - | -
ZN2tex: Zinc diffusion extracellular to periplasm | Zinc [extracellular space] <=> Zinc [periplasm] | several | - | - | -
ZNabcpp: zinc transport via ABC system, periplasmatic | ATP [cytosol] + H2O [cytosol] + Zinc [periplasm] => ADP [cytosol] + H+ [cytosol] + phosphate [cytosol] + Zinc [cytosol] | several | 3.6.3.5 | - | -